De Novo Triacylglycerol Biosynthesis TG(20:0/22:2(13Z,16Z)/14:1(9Z)) (PW135389)

Organism: Mus musculus
Category: Metabolic
Propagated by homology from PW020149

Summary
A triglyceride (TG, triacylglycerol, TAG, or triacylglyceride) is an ester derived from glycerol and three fatty acids. Triglycerides are the main constituents of body fat in humans and other animals, as well as vegetable fat. They are also present in the blood to enable the bidirectional transference of adipose fat and blood glucose from the liver, and are a major component of human skin oils. (Wikipedia) De novo biosynthesis of triglycerides is also known as the phosphatidic acid pathway, and it is mainly associated with the liver and adipose tissue. All membrane-localized enzymes are coloured dark green in the image. First, dihydroxyacetone phosphate (or glycerone phosphate) from glycolysis is used by the cytosolic enzyme glycerol-3-phosphate dehydrogenase [NAD(+)] to synthesize sn-glycerol 3-phosphate. Second, the mitochondrial outer membrane enzyme glycerol-3-phosphate acyltransferase esterifies an acyl-group to the sn-1 position of sn-glycerol 3-phosphate to form 1-acyl-sn-glycerol 3-phosphate (lysophosphatidic acid or LPA). The next three steps are localized to the endoplasmic reticulum membrane. The enzyme 1-acyl-sn-glycerol-3-phosphate acyltransferase converts LPA into phosphatidic acid (1,2-diacyl-sn-glycerol 3-phosphate) by esterifying an acyl-group to the sn-2 position of the glycerol backbone. Next, magnesium-dependent phosphatidate phosphatase catalyzes the conversion of phosphatidic acid into diacylglycerol. Last, the enzyme diacylglycerol O-acyltransferase synthesizes triacylglycerol from diacylglycerol and a fatty acyl-CoA.

Reactions among these elements
1. Dihydroxyacetone phosphate + NADH => Glycerol 3-phosphate + NAD; enzyme: Glycerol-3-phosphate dehydrogenase [NAD(+)], cytoplasmic (Gpd1)
2. Eicosanoyl-CoA + Glycerol 3-phosphate => Coenzyme A + LysoPA(20:0/0:0); enzyme: Glycerol-3-phosphate acyltransferase (Gpam)
3. LysoPA(20:0/0:0) + Docosadienoyl-CoA => Coenzyme A + PA(20:0/22:2(13Z,16Z)); enzyme: 1-Acyl-sn-glycerol-3-phosphate acyltransferase (Agpat2)
4. PA(20:0/22:2(13Z,16Z)) + Water => DG(20:0/22:2(13Z,16Z)/0:0) + Phosphate; enzyme: Phosphatidate phosphatase (Lpin1)
5. DG(20:0/22:2(13Z,16Z)/0:0) + Myristoleoyl-CoA => TG(20:0/22:2(13Z,16Z)/14:1(9Z)) + Coenzyme A; enzyme: Diacylglycerol O-acyltransferase

Proteins
Glycerol-3-phosphate dehydrogenase [NAD(+)], cytoplasmic (Gpd1, P13707); Glycerol-3-phosphate dehydrogenase [NAD(+)], cytoplasmic (Gpd1, Q5DTS5); Glycerol-3-phosphate acyltransferase; 1-acyl-sn-glycerol-3-phosphate acyltransferase

Genes in the diagram
Gpam, Agpat1, Lpin1, Dgat1

Metabolites
Coenzyme A; DG(20:0/22:2(13Z,16Z)/0:0); Dihydroxyacetone phosphate; Docosadienoyl-CoA; Eicosanoyl-CoA; Glycerol 3-phosphate; Hydrogen Ion; LysoPA(20:0/0:0); Myristoleoyl-CoA; NAD; NADH; PA(20:0/22:2(13Z,16Z)); Phosphate; TG(20:0/22:2(13Z,16Z)/14:1(9Z)); Water